One subsystem of 28131.7 (emmamglass/PATHGENN), a genome-scale metabolic model of Prevotella intermedia: 3 reactions and 5 genes.
The model file names no subsystems; reactions are grouped by the subsystem or pathway that their identifiers have in BiGG, VMH, KEGG or MetaCyc, so a group may be only a fragment of its pathway.
Identifiers like pit:PIN17_0066 are KEGG genes, often of other species, which seem to stand in for this genome's matching genes.

1. Cytosol Aminopeptidase, EC 3.4.11.1, 3.4.11.2, 3.4.11.23
   R-S-Cysteinylglycine + H2O ⇌ R-S-Alanine + Glycine  (cytosol)
   Genes: pit:PIN17_0066 or pit:PIN17_A0059 or nco:AAW31_09975

2. L-cysteinylglycine dipeptidase, EC 3.4.11.1, 3.4.11.2, 3.4.11.23
   Cys-Gly + H2O ⇌ Glycine + L-Cysteine  (cytosol)
   Genes: pit:PIN17_0066 or pit:PIN17_A0059 or nco:AAW31_09975

3. GLUTATHIONE PEROXIDASE 6, EC 1.11.1.9
   H2O2 + 2 GSH → 2 H2O + Oxidized glutathione  (cytosol)
   Genes: pit:PIN17_A1406 or pit:PIN17_A0601

Subsystem: Glutathione metabolism